A KEGG organism pathway
Organism: Glutamicibacter protophormiae (Prokaryotes > Bacteria > Actinomycetota > Glutamicibacter)
The steps and any description are KEGG's general ones. This genome's genes are matched to them by orthology.
Only part of this genome's gene assignments is listed here. (part 1 of 7)

Reaction sequence 1:
1. Acetyl-CoA + Oxaloacetate <=> Citrate. Citrate + CoA <=> Acetyl-CoA + H2O + Oxaloacetate (R00351, EC 2.3.3.1, 2.3.3.5). Catalysed by citrate synthase: JQN66_11375; 2-methylcitrate synthase: JQN66_05985.
2. Citrate <=> Isocitrate. Citrate <=> cis-Aconitate + H2O (R01325, EC 4.2.1.3). Catalysed by aconitate hydratase A / 2-methylisocitrate dehydratase: acnA (JQN66_10540). Then: Isocitrate <=> cis-Aconitate + H2O (R01900, EC 4.2.1.3). Catalysed by aconitate hydratase A / 2-methylisocitrate dehydratase: acnA. Alternatively: Citrate <=> Isocitrate (R01324, EC 4.2.1.3). Catalysed by aconitate hydratase A / 2-methylisocitrate dehydratase: acnA.
3. Isocitrate <=> 2-Oxoglutarate. Isocitrate + NADP+ <=> Oxalosuccinate + NADPH + H+ (R01899, EC 1.1.1.42). Catalysed by isocitrate dehydrogenase: JQN66_03515. Then: Oxalosuccinate <=> 2-Oxoglutarate + CO2 (R00268, EC 1.1.1.42). Catalysed by isocitrate dehydrogenase: JQN66_03515. Alternatively: Isocitrate + NADP+ <=> 2-Oxoglutarate + CO2 + NADPH + H+ (R00267, EC 1.1.1.42). Catalysed by isocitrate dehydrogenase: JQN66_03515.
4. 2-Oxoglutarate + Enzyme N6-(lipoyl)lysine => [Dihydrolipoyllysine-residue succinyltransferase] S-succinyldihydrolipoyllysine. 2-Oxoglutarate + Thiamin diphosphate <=> 3-Carboxy-1-hydroxypropyl-ThPP + CO2 (R00621, EC 1.2.4.2). Catalysed by multifunctional 2-oxoglutarate metabolism enzyme: JQN66_06395. Then: 3-Carboxy-1-hydroxypropyl-ThPP + Enzyme N6-(lipoyl)lysine <=> [Dihydrolipoyllysine-residue succinyltransferase] S-succinyldihydrolipoyllysine + Thiamin diphosphate (R03316, EC 1.2.4.2). Catalysed by multifunctional 2-oxoglutarate metabolism enzyme: JQN66_06395. Alternatively: 2-Oxoglutarate + Enzyme N6-(lipoyl)lysine <=> [Dihydrolipoyllysine-residue succinyltransferase] S-succinyldihydrolipoyllysine + CO2 (R01700, EC 1.2.4.2). Catalysed by multifunctional 2-oxoglutarate metabolism enzyme: JQN66_06395.
5. [Dihydrolipoyllysine-residue succinyltransferase] S-succinyldihydrolipoyllysine => Succinyl-CoA + Enzyme N6-(dihydrolipoyl)lysine. Succinyl-CoA + Enzyme N6-(dihydrolipoyl)lysine <=> CoA + [Dihydrolipoyllysine-residue succinyltransferase] S-succinyldihydrolipoyllysine (R02570, EC 2.3.1.61). Catalysed by multifunctional 2-oxoglutarate metabolism enzyme: JQN66_06395.
6. Enzyme N6-(dihydrolipoyl)lysine <=> Enzyme N6-(lipoyl)lysine. Enzyme N6-(dihydrolipoyl)lysine + NAD+ <=> Enzyme N6-(lipoyl)lysine + NADH + H+ (R07618, EC 1.8.1.4). Catalysed by dihydrolipoyl dehydrogenase: lpdA (JQN66_10685).
7. Succinyl-CoA <=> Succinate. ATP + Succinate + CoA <=> ADP + Orthophosphate + Succinyl-CoA (R00405, EC 6.2.1.5). Catalysed by succinyl-CoA synthetase alpha subunit: sucD (JQN66_03140); succinyl-CoA synthetase beta subunit: sucC (JQN66_03135). Alternatively: Succinyl-CoA + Acetate <=> Acetyl-CoA + Succinate (R10343, EC 2.8.3.18). Catalysed by succinyl-CoA:acetate CoA-transferase: JQN66_17370.
8. Succinate <=> Fumarate. Quinone + Succinate <=> Hydroquinone + Fumarate (R02164, EC 1.3.5.1). Catalysed by succinate dehydrogenase flavoprotein subunit: JQN66_03810, JQN66_09345; succinate dehydrogenase iron-sulfur subunit: JQN66_03805; succinate dehydrogenase cytochrome b subunit: sdhC (JQN66_03820).
9. Fumarate <=> (S)-Malate. (S)-Malate <=> Fumarate + H2O (R01082, EC 4.2.1.2). Catalysed by fumarate hydratase, class I: JQN66_13110; fumarate hydratase, class II: JQN66_04020.
10. (S)-Malate <=> Oxaloacetate. (S)-Malate + Quinone <=> Oxaloacetate + Hydroquinone (R00361, EC 1.1.5.4). Catalysed by malate dehydrogenase (quinone): JQN66_06995.

Reaction sequence 2:
1. beta-D-Glucose 6-phosphate <=> D-Glucono-1,5-lactone 6-phosphate. beta-D-Glucose 6-phosphate + NADP+ <=> D-Glucono-1,5-lactone 6-phosphate + NADPH + H+ (R02736, EC 1.1.1.363, 1.1.1.49). Catalysed by glucose-6-phosphate 1-dehydrogenase: JQN66_09895. Alternatively: beta-D-Glucose 6-phosphate + NAD+ <=> D-Glucono-1,5-lactone 6-phosphate + NADH + H+ (R10907, EC 1.1.1.363). Catalysed by glucose-6-phosphate 1-dehydrogenase: JQN66_09895.
2. D-Glucono-1,5-lactone 6-phosphate <=> 6-Phospho-D-gluconate. D-Glucono-1,5-lactone 6-phosphate + H2O <=> 6-Phospho-D-gluconate (R02035, EC 3.1.1.31). Catalysed by 6-phosphogluconolactonase: pgl (JQN66_09905).
3. 6-Phospho-D-gluconate <=> D-Ribulose 5-phosphate. 6-Phospho-D-gluconate + NADP+ <=> D-Ribulose 5-phosphate + CO2 + NADPH + H+ (R01528, EC 1.1.1.44). Catalysed by 6-phosphogluconate dehydrogenase: gndA (JQN66_07930). Alternatively: 6-Phospho-D-gluconate + NAD+ <=> D-Ribulose 5-phosphate + CO2 + NADH + H+ (R10221, EC 1.1.1.343). Catalysed by 6-phosphogluconate dehydrogenase: gndA.
4. D-Ribulose 5-phosphate <=> D-Xylulose 5-phosphate (R01529, EC 5.1.3.1). Catalysed by ribulose-phosphate 3-epimerase: rpe (JQN66_10290).
5. From the product of step 3: D-Ribulose 5-phosphate <=> D-Ribose 5-phosphate. D-Ribose 5-phosphate <=> D-Ribulose 5-phosphate (R01056, EC 5.3.1.6). Catalysed by ribose 5-phosphate isomerase B: JQN66_09715.
6. D-Ribose 5-phosphate + D-Xylulose 5-phosphate <=> Sedoheptulose 7-phosphate + D-Glyceraldehyde 3-phosphate. Sedoheptulose 7-phosphate + D-Glyceraldehyde 3-phosphate <=> D-Ribose 5-phosphate + D-Xylulose 5-phosphate (R01641, EC 2.2.1.1). Catalysed by transketolase: JQN66_09880.
7. Sedoheptulose 7-phosphate + D-Glyceraldehyde 3-phosphate <=> D-Erythrose 4-phosphate + D-Fructose 6-phosphate (R08575, EC 2.2.1.2). Catalysed by transaldolase: tal (JQN66_09885).
8. D-Erythrose 4-phosphate + D-Xylulose 5-phosphate <=> D-Fructose 6-phosphate + D-Glyceraldehyde 3-phosphate. D-Fructose 6-phosphate + D-Glyceraldehyde 3-phosphate <=> D-Erythrose 4-phosphate + D-Xylulose 5-phosphate (R01067, EC 2.2.1.1). Catalysed by transketolase: JQN66_09880.
9. D-Fructose 6-phosphate <=> alpha-D-Glucose 6-phosphate. alpha-D-Glucose 6-phosphate <=> D-Fructose 6-phosphate (R13199, EC 5.3.1.9). Catalysed by glucose-6-phosphate isomerase: JQN66_09890.
10. alpha-D-Glucose 6-phosphate <=> beta-D-Glucose 6-phosphate (R02739, EC 5.3.1.9). Catalysed by glucose-6-phosphate isomerase: JQN66_09890.

Reaction sequence 3:
1. Pyruvate <=> (S)-2-Acetolactate. (S)-2-Acetolactate + CO2 <=> 2 Pyruvate (R00226, EC 2.2.1.6). Catalysed by acetolactate synthase I/II/III large subunit: JQN66_01235, JQN66_03205, JQN66_07105; acetolactate synthase I/III small subunit: ilvN (JQN66_07110).
2. (S)-2-Acetolactate <=> 3-Hydroxy-3-methyl-2-oxobutanoic acid (R05071, EC 1.1.1.86). Catalysed by ketol-acid reductoisomerase: ilvC (JQN66_07115).
3. 3-Hydroxy-3-methyl-2-oxobutanoic acid => (R)-2,3-Dihydroxy-3-methylbutanoate. (R)-2,3-Dihydroxy-3-methylbutanoate + NADP+ <=> 3-Hydroxy-3-methyl-2-oxobutanoic acid + NADPH + H+ (R04440, EC 1.1.1.86). Catalysed by ketol-acid reductoisomerase: ilvC.
Alternative to steps 2-3: (S)-2-Acetolactate => (R)-2,3-Dihydroxy-3-methylbutanoate. (R)-2,3-Dihydroxy-3-methylbutanoate + NADP+ <=> (S)-2-Acetolactate + NADPH + H+ (R04439, EC 1.1.1.86). Catalysed by ketol-acid reductoisomerase: ilvC.
4. (R)-2,3-Dihydroxy-3-methylbutanoate <=> 3-Methyl-2-oxobutanoic acid. (R)-2,3-Dihydroxy-3-methylbutanoate <=> 3-Methyl-2-oxobutanoic acid + H2O (R04441, EC 4.2.1.9). Catalysed by dihydroxy-acid dehydratase: ilvD (JQN66_06875), ilvD (JQN66_07100).
5. 3-Methyl-2-oxobutanoic acid <=> L-Valine. L-Valine + 2-Oxoglutarate <=> 3-Methyl-2-oxobutanoic acid + L-Glutamate (R01214, EC 2.6.1.42). Catalysed by branched-chain amino acid aminotransferase: JQN66_07370.
6. New starting compound: 2-Oxobutanoate <=> (S)-2-Aceto-2-hydroxybutanoate. Pyruvate + 2-Oxobutanoate <=> (S)-2-Aceto-2-hydroxybutanoate + CO2 (R08648, EC 2.2.1.6). Catalysed by acetolactate synthase I/II/III large subunit: JQN66_01235, JQN66_03205, JQN66_07105; acetolactate synthase I/III small subunit: ilvN.
7. (S)-2-Aceto-2-hydroxybutanoate <=> (R)-3-Hydroxy-3-methyl-2-oxopentanoate (R05069, EC 1.1.1.86). Catalysed by ketol-acid reductoisomerase: ilvC.
8. (R)-3-Hydroxy-3-methyl-2-oxopentanoate => (R)-2,3-Dihydroxy-3-methylpentanoate. (R)-2,3-Dihydroxy-3-methylpentanoate + NADP+ <=> (R)-3-Hydroxy-3-methyl-2-oxopentanoate + NADPH + H+ (R05068, EC 1.1.1.86). Catalysed by ketol-acid reductoisomerase: ilvC.
9. (R)-2,3-Dihydroxy-3-methylpentanoate <=> (S)-3-Methyl-2-oxopentanoic acid. (R)-2,3-Dihydroxy-3-methylpentanoate <=> (S)-3-Methyl-2-oxopentanoic acid + H2O (R05070, EC 4.2.1.9). Catalysed by dihydroxy-acid dehydratase: ilvD.
10. (S)-3-Methyl-2-oxopentanoic acid <=> L-Isoleucine. L-Isoleucine + 2-Oxoglutarate <=> (S)-3-Methyl-2-oxopentanoic acid + L-Glutamate (R02199, EC 2.6.1.42). Catalysed by branched-chain amino acid aminotransferase: JQN66_07370.

Reaction sequence 4:
1. 5-Phospho-alpha-D-ribose 1-diphosphate + L-Glutamine <=> 5-Phosphoribosylamine. 5-Phosphoribosylamine + Diphosphate + L-Glutamate <=> L-Glutamine + 5-Phospho-alpha-D-ribose 1-diphosphate + H2O (R01072, EC 2.4.2.14). Catalysed by amidophosphoribosyltransferase: JQN66_12890.
2. 5-Phosphoribosylamine <=> 5'-Phosphoribosylglycinamide. ATP + 5-Phosphoribosylamine + Glycine <=> ADP + Orthophosphate + 5'-Phosphoribosylglycinamide (R04144, EC 6.3.4.13). Catalysed by phosphoribosylamine---glycine ligase: purD (JQN66_12870).
3. 5'-Phosphoribosylglycinamide <=> 5'-Phosphoribosyl-N-formylglycinamide. 10-Formyltetrahydrofolate + 5'-Phosphoribosylglycinamide <=> Tetrahydrofolate + 5'-Phosphoribosyl-N-formylglycinamide (R04325, EC 2.1.2.2). Catalysed by phosphoribosylglycinamide formyltransferase 1: JQN66_03395.
4. 5'-Phosphoribosyl-N-formylglycinamide <=> 2-(Formamido)-N1-(5'-phosphoribosyl)acetamidine. ATP + 5'-Phosphoribosyl-N-formylglycinamide + L-Glutamine + H2O <=> ADP + Orthophosphate + 2-(Formamido)-N1-(5'-phosphoribosyl)acetamidine + L-Glutamate (R04463, EC 6.3.5.3). Catalysed by phosphoribosylformylglycinamidine synthase subunit PurS: purS (JQN66_01555); phosphoribosylformylglycinamidine synthase subunit PurQ / glutaminase: purQ (JQN66_01550); phosphoribosylformylglycinamidine synthase subunit PurL: purL (JQN66_01545).
5. 2-(Formamido)-N1-(5'-phosphoribosyl)acetamidine <=> Aminoimidazole ribotide. ATP + 2-(Formamido)-N1-(5'-phosphoribosyl)acetamidine <=> ADP + Orthophosphate + Aminoimidazole ribotide (R04208, EC 6.3.3.1). Catalysed by phosphoribosylformylglycinamidine cyclo-ligase: JQN66_12895.
6. Aminoimidazole ribotide <=> 5-Carboxyamino-1-(5-phospho-D-ribosyl)imidazole. ATP + Aminoimidazole ribotide + HCO3- <=> ADP + Orthophosphate + 5-Carboxyamino-1-(5-phospho-D-ribosyl)imidazole (R07404, EC 6.3.4.18). Catalysed by 5-(carboxyamino)imidazole ribonucleotide synthase: JQN66_04055.
7. 5-Carboxyamino-1-(5-phospho-D-ribosyl)imidazole <=> 1-(5-Phospho-D-ribosyl)-5-amino-4-imidazolecarboxylate (R07405, EC 5.4.99.18). Catalysed by 5-(carboxyamino)imidazole ribonucleotide mutase: purE (JQN66_04050).
8. 1-(5-Phospho-D-ribosyl)-5-amino-4-imidazolecarboxylate <=> 1-(5'-Phosphoribosyl)-5-amino-4-(N-succinocarboxamide)-imidazole. ATP + 1-(5-Phospho-D-ribosyl)-5-amino-4-imidazolecarboxylate + L-Aspartate <=> ADP + Orthophosphate + 1-(5'-Phosphoribosyl)-5-amino-4-(N-succinocarboxamide)-imidazole (R04591, EC 6.3.2.6). Catalysed by phosphoribosylaminoimidazole-succinocarboxamide synthase: JQN66_12865.
9. 1-(5'-Phosphoribosyl)-5-amino-4-(N-succinocarboxamide)-imidazole <=> 1-(5'-Phosphoribosyl)-5-amino-4-imidazolecarboxamide. 1-(5'-Phosphoribosyl)-5-amino-4-(N-succinocarboxamide)-imidazole <=> Fumarate + 1-(5'-Phosphoribosyl)-5-amino-4-imidazolecarboxamide (R04559, EC 4.3.2.2). Catalysed by adenylosuccinate lyase: purB (JQN66_14730).
10. 1-(5'-Phosphoribosyl)-5-amino-4-imidazolecarboxamide <=> 1-(5'-Phosphoribosyl)-5-formamido-4-imidazolecarboxamide. 10-Formyltetrahydrofolate + 1-(5'-Phosphoribosyl)-5-amino-4-imidazolecarboxamide <=> Tetrahydrofolate + 1-(5'-Phosphoribosyl)-5-formamido-4-imidazolecarboxamide (R04560, EC 2.1.2.3). Catalysed by phosphoribosylaminoimidazolecarboxamide formyltransferase / IMP cyclohydrolase: purH (JQN66_03435).
11. 1-(5'-Phosphoribosyl)-5-formamido-4-imidazolecarboxamide <=> IMP. IMP + H2O <=> 1-(5'-Phosphoribosyl)-5-formamido-4-imidazolecarboxamide (R01127, EC 3.5.4.10). Catalysed by phosphoribosylaminoimidazolecarboxamide formyltransferase / IMP cyclohydrolase: purH.

Reaction sequence 5:
1. alpha-D-Glucose <=> alpha-D-Glucose 6-phosphate. ATP + alpha-D-Glucose <=> ADP + alpha-D-Glucose 6-phosphate (R01786, EC 2.7.1.2). Catalysed by glucokinase: JQN66_04685, JQN66_17040. Alternatively: Polyphosphate + alpha-D-Glucose <=> Polyphosphate + alpha-D-Glucose 6-phosphate (R02189, EC 2.7.1.63). Catalysed by polyphosphate glucokinase: JQN66_13850.
2. alpha-D-Glucose 6-phosphate <=> D-Fructose 6-phosphate. Reaction R13199 (JQN66_09890), as in step 9 of reaction sequence 2.
3. D-Fructose 6-phosphate <=> D-Fructose 1,6-bisphosphate. ATP + D-Fructose 6-phosphate <=> ADP + D-Fructose 1,6-bisphosphate (R00756, EC 2.7.1.11). Catalysed by ATP-dependent phosphofructokinase / diphosphate-dependent phosphofructokinase: JQN66_12180.
4. D-Fructose 1,6-bisphosphate <=> Glycerone phosphate + D-Glyceraldehyde 3-phosphate (R01068, EC 4.1.2.13). Catalysed by fructose-bisphosphate aldolase, class II: fbaA (JQN66_01085).
5. Glycerone phosphate <=> D-Glyceraldehyde 3-phosphate. D-Glyceraldehyde 3-phosphate <=> Glycerone phosphate (R01015, EC 5.3.1.1). Catalysed by triosephosphate isomerase (TIM): JQN66_09930.
6. D-Glyceraldehyde 3-phosphate <=> 3-Phospho-D-glyceroyl phosphate. D-Glyceraldehyde 3-phosphate + Orthophosphate + NAD+ <=> 3-Phospho-D-glyceroyl phosphate + NADH + H+ (R01061, EC 1.2.1.12). Catalysed by glyceraldehyde 3-phosphate dehydrogenase (phosphorylating): JQN66_08020, gap (JQN66_09940).
7. 3-Phospho-D-glyceroyl phosphate <=> 3-Phospho-D-glycerate. ATP + 3-Phospho-D-glycerate <=> ADP + 3-Phospho-D-glyceroyl phosphate (R01512, EC 2.7.2.3). Catalysed by phosphoglycerate kinase: JQN66_09935.
8. 3-Phospho-D-glycerate <=> 2-Phospho-D-glycerate. 2-Phospho-D-glycerate <=> 3-Phospho-D-glycerate (R01518, EC 5.4.2.11). Catalysed by 2,3-bisphosphoglycerate-dependent phosphoglycerate mutase: JQN66_02825.
9. 2-Phospho-D-glycerate <=> Phosphoenolpyruvate. 2-Phospho-D-glycerate <=> Phosphoenolpyruvate + H2O (R00658, EC 4.2.1.11). Catalysed by enolase 1/2/3: eno (JQN66_03890).
10. Phosphoenolpyruvate <=> Pyruvate. ATP + Pyruvate <=> ADP + Phosphoenolpyruvate (R00200, EC 2.7.1.40). Catalysed by pyruvate kinase: pyk (JQN66_10190).

Reaction sequence 6:
1. 5-Phospho-alpha-D-ribose 1-diphosphate <=> 1-(5-Phospho-D-ribosyl)-ATP. 1-(5-Phospho-D-ribosyl)-ATP + Diphosphate <=> ATP + 5-Phospho-alpha-D-ribose 1-diphosphate (R01071, EC 2.4.2.17). Catalysed by ATP phosphoribosyltransferase: JQN66_10255.
2. 1-(5-Phospho-D-ribosyl)-ATP <=> Phosphoribosyl-AMP. 1-(5-Phospho-D-ribosyl)-ATP + H2O <=> Phosphoribosyl-AMP + Diphosphate (R04035, EC 3.6.1.31). Catalysed by phosphoribosyl-ATP pyrophosphohydrolase: JQN66_10260.
3. Phosphoribosyl-AMP <=> 5-(5-Phospho-D-ribosylaminoformimino)-1-(5-phosphoribosyl)-imidazole-4-carboxamide. Phosphoribosyl-AMP + H2O <=> 5-(5-Phospho-D-ribosylaminoformimino)-1-(5-phosphoribosyl)-imidazole-4-carboxamide (R04037, EC 3.5.4.19). Catalysed by phosphoribosyl-AMP cyclohydrolase: hisI (JQN66_10240).
4. 5-(5-Phospho-D-ribosylaminoformimino)-1-(5-phosphoribosyl)-imidazole-4-carboxamide <=> N-(5'-Phospho-D-1'-ribulosylformimino)-5-amino-1-(5''-phospho-D-ribosyl)-4-imidazolecarboxamide (R04640, EC 5.3.1.16). Catalysed by phosphoribosyl isomerase A: priA (JQN66_05745).
5. N-(5'-Phospho-D-1'-ribulosylformimino)-5-amino-1-(5''-phospho-D-ribosyl)-4-imidazolecarboxamide <=> D-erythro-1-(Imidazol-4-yl)glycerol 3-phosphate. N-(5'-Phospho-D-1'-ribulosylformimino)-5-amino-1-(5''-phospho-D-ribosyl)-4-imidazolecarboxamide + L-Glutamine <=> D-erythro-1-(Imidazol-4-yl)glycerol 3-phosphate + 1-(5'-Phosphoribosyl)-5-amino-4-imidazolecarboxamide + L-Glutamate (R04558, EC 4.3.2.10). Catalysed by imidazole glycerol-phosphate synthase subunit HisF: hisF (JQN66_10250); imidazole glycerol-phosphate synthase subunit HisH: hisH (JQN66_05735).
6. D-erythro-1-(Imidazol-4-yl)glycerol 3-phosphate <=> 3-(Imidazol-4-yl)-2-oxopropyl phosphate. D-erythro-1-(Imidazol-4-yl)glycerol 3-phosphate <=> 3-(Imidazol-4-yl)-2-oxopropyl phosphate + H2O (R03457, EC 4.2.1.19). Catalysed by imidazoleglycerol-phosphate dehydratase: hisB (JQN66_05730).
7. 3-(Imidazol-4-yl)-2-oxopropyl phosphate <=> L-Histidinol phosphate. L-Histidinol phosphate + 2-Oxoglutarate <=> 3-(Imidazol-4-yl)-2-oxopropyl phosphate + L-Glutamate (R03243, EC 2.6.1.9). Catalysed by histidinol-phosphate aminotransferase: JQN66_05725, hisC (JQN66_09375), JQN66_14710.
8. L-Histidinol phosphate <=> L-Histidinol. L-Histidinol phosphate + H2O <=> L-Histidinol + Orthophosphate (R03013, EC 3.1.3.15). Catalysed by histidinol-phosphatase: JQN66_06365.
9. L-Histidinol <=> L-Histidinal. L-Histidinol + NAD+ <=> L-Histidinal + NADH + H+ (R03012, EC 1.1.1.23). Catalysed by histidinol dehydrogenase: hisD (JQN66_10775).
10. L-Histidinal <=> L-Histidine. L-Histidinal + H2O + NAD+ <=> L-Histidine + NADH + H+ (R01163, EC 1.1.1.23). Catalysed by histidinol dehydrogenase: hisD.

Reaction sequence 7:
1. L-Aspartate <=> 4-Phospho-L-aspartate. ATP + L-Aspartate <=> ADP + 4-Phospho-L-aspartate (R00480, EC 2.7.2.4). Catalysed by aspartate kinase: JQN66_01615.
2. 4-Phospho-L-aspartate <=> L-Aspartate 4-semialdehyde. L-Aspartate 4-semialdehyde + Orthophosphate + NADP+ <=> 4-Phospho-L-aspartate + NADPH + H+ (R02291, EC 1.2.1.11). Catalysed by aspartate-semialdehyde dehydrogenase: asd (JQN66_12240).
3. L-Aspartate 4-semialdehyde <=> (2S,4S)-4-Hydroxy-2,3,4,5-tetrahydrodipicolinate. L-Aspartate 4-semialdehyde + Pyruvate <=> (2S,4S)-4-Hydroxy-2,3,4,5-tetrahydrodipicolinate + H2O (R10147, EC 4.3.3.7). Catalysed by 4-hydroxy-tetrahydrodipicolinate synthase: dapA (JQN66_05590), JQN66_17540.
4. (2S,4S)-4-Hydroxy-2,3,4,5-tetrahydrodipicolinate <=> 2,3,4,5-Tetrahydrodipicolinate. 2,3,4,5-Tetrahydrodipicolinate + NAD+ + H2O <=> (2S,4S)-4-Hydroxy-2,3,4,5-tetrahydrodipicolinate + NADH + H+ (R04198, EC 1.17.1.8). Catalysed by 4-hydroxy-tetrahydrodipicolinate reductase: JQN66_05570. Alternatively: 2,3,4,5-Tetrahydrodipicolinate + NADP+ + H2O <=> (2S,4S)-4-Hydroxy-2,3,4,5-tetrahydrodipicolinate + NADPH + H+ (R04199, EC 1.17.1.8). Catalysed by 4-hydroxy-tetrahydrodipicolinate reductase: JQN66_05570.
5. 2,3,4,5-Tetrahydrodipicolinate <=> N-Succinyl-2-L-amino-6-oxoheptanedioate. Succinyl-CoA + 2,3,4,5-Tetrahydrodipicolinate + H2O <=> CoA + N-Succinyl-2-L-amino-6-oxoheptanedioate (R04365, EC 2.3.1.117). Catalysed by 2,3,4,5-tetrahydropyridine-2,6-dicarboxylate N-succinyltransferase: dapD (JQN66_11365).
6. N-Succinyl-2-L-amino-6-oxoheptanedioate <=> N-Succinyl-LL-2,6-diaminoheptanedioate. N-Succinyl-LL-2,6-diaminoheptanedioate + 2-Oxoglutarate <=> N-Succinyl-2-L-amino-6-oxoheptanedioate + L-Glutamate (R04475, EC 2.6.1.17). Catalysed by acetylornithine/N-succinyldiaminopimelate aminotransferase: JQN66_05860; N-succinyldiaminopimelate aminotransferase: JQN66_07490.
7. N-Succinyl-LL-2,6-diaminoheptanedioate <=> LL-2,6-Diaminoheptanedioate. N-Succinyl-LL-2,6-diaminoheptanedioate + H2O <=> Succinate + LL-2,6-Diaminoheptanedioate (R02734, EC 3.5.1.18). Catalysed by succinyl-diaminopimelate desuccinylase: JQN66_11360.
8. LL-2,6-Diaminoheptanedioate <=> meso-2,6-Diaminoheptanedioate (R02735, EC 5.1.1.7). Catalysed by diaminopimelate epimerase: JQN66_05685.
9. meso-2,6-Diaminoheptanedioate <=> L-Lysine. meso-2,6-Diaminoheptanedioate <=> L-Lysine + CO2 (R00451, EC 4.1.1.20). Catalysed by diaminopimelate decarboxylase: lysA (JQN66_06480).

Reaction sequence 8:
1. Oxaloacetate <=> Phosphoenolpyruvate. GTP + Oxaloacetate <=> GDP + Phosphoenolpyruvate + CO2 (R00431, EC 4.1.1.32). Catalysed by phosphoenolpyruvate carboxykinase (GTP): JQN66_02405. Alternatively: ITP + Oxaloacetate <=> IDP + Phosphoenolpyruvate + CO2 (R00726, EC 4.1.1.32). Catalysed by phosphoenolpyruvate carboxykinase (GTP): JQN66_02405.
2. Phosphoenolpyruvate <=> 2-Phospho-D-glycerate. Reaction R00658 (eno), as in step 9 of reaction sequence 5.
3. 2-Phospho-D-glycerate <=> 3-Phospho-D-glycerate. Reaction R01518 (JQN66_02825), as in step 8 of reaction sequence 5.
4. 3-Phospho-D-glycerate <=> 3-Phospho-D-glyceroyl phosphate. Reaction R01512 (JQN66_09935), as in step 7 of reaction sequence 5.
5. 3-Phospho-D-glyceroyl phosphate <=> D-Glyceraldehyde 3-phosphate. Reaction R01061 (JQN66_08020, gap), as in step 6 of reaction sequence 5.
6. D-Glyceraldehyde 3-phosphate <=> Glycerone phosphate. Reaction R01015 (JQN66_09930), as in step 5 of reaction sequence 5.
7. Glycerone phosphate + D-Glyceraldehyde 3-phosphate <=> D-Fructose 1,6-bisphosphate. Reaction R01068 (fbaA), as in step 4 of reaction sequence 5.
8. D-Fructose 1,6-bisphosphate <=> D-Fructose 6-phosphate. D-Fructose 1,6-bisphosphate + H2O <=> D-Fructose 6-phosphate + Orthophosphate (R00762, EC 3.1.3.11). Catalysed by fructose-1,6-bisphosphatase II: glpX (JQN66_04035).

Reaction sequence 9 (genes listed for only part of it):
1. L-Aspartate <=> 4-Phospho-L-aspartate. Reaction R00480 (JQN66_01615), as in step 1 of reaction sequence 7.
2. 4-Phospho-L-aspartate <=> L-Aspartate 4-semialdehyde. Reaction R02291 (asd), as in step 2 of reaction sequence 7.
3. L-Aspartate 4-semialdehyde <=> L-Homoserine. L-Homoserine + NAD+ <=> L-Aspartate 4-semialdehyde + NADH + H+ (R01773, EC 1.1.1.3). Catalysed by homoserine dehydrogenase: JQN66_06485. Alternatively: L-Homoserine + NADP+ <=> L-Aspartate 4-semialdehyde + NADPH + H+ (R01775, EC 1.1.1.3). Catalysed by homoserine dehydrogenase: JQN66_06485.
4. L-Homoserine <=> O-Succinyl-L-homoserine. Succinyl-CoA + L-Homoserine <=> CoA + O-Succinyl-L-homoserine (R01777, EC 2.3.1.46). Catalysed by homoserine O-acetyltransferase/O-succinyltransferase: JQN66_04735.
5. O-Succinyl-L-homoserine <=> L-Cystathionine. O-Succinyl-L-homoserine + L-Cysteine <=> L-Cystathionine + Succinate (R03260, EC 2.5.1.48). Catalysed by cystathionine gamma-synthase: JQN66_02815, JQN66_03665, JQN66_12315.
6. From the product of step 3: L-Homoserine <=> O-Phospho-L-homoserine. ATP + L-Homoserine <=> ADP + O-Phospho-L-homoserine (R01771, EC 2.7.1.39). Catalysed by homoserine kinase: thrB (JQN66_06495).
7. O-Phospho-L-homoserine <=> L-Cystathionine. Reaction R13363.
8. L-Cystathionine <=> L-Homocysteine. L-Cystathionine + H2O <=> L-Homocysteine + Ammonia + Pyruvate (R01286, EC 4.4.1.13). Catalysed by cysteine-S-conjugate beta-lyase: JQN66_04165.
9. L-Homocysteine <=> L-Methionine. 5-Methyltetrahydropteroyltri-L-glutamate + L-Homocysteine <=> Tetrahydropteroyltri-L-glutamate + L-Methionine (R04405, EC 2.1.1.14). Catalysed by 5-methyltetrahydropteroyltriglutamate--homocysteine methyltransferase: JQN66_03645.

Reaction sequence 10:
1. D-Glyceraldehyde 3-phosphate + Pyruvate <=> 1-Deoxy-D-xylulose 5-phosphate. Pyruvate + D-Glyceraldehyde 3-phosphate <=> 1-Deoxy-D-xylulose 5-phosphate + CO2 (R05636, EC 2.2.1.7). Catalysed by 1-deoxy-D-xylulose-5-phosphate synthase: JQN66_10495.
2. 1-Deoxy-D-xylulose 5-phosphate <=> 2-C-Methyl-D-erythritol 4-phosphate. 2-C-Methyl-D-erythritol 4-phosphate + NADP+ <=> 1-Deoxy-D-xylulose 5-phosphate + NADPH + H+ (R05688, EC 1.1.1.267). Catalysed by 1-deoxy-D-xylulose-5-phosphate reductoisomerase: JQN66_05050.
3. 2-C-Methyl-D-erythritol 4-phosphate <=> 4-(Cytidine 5'-diphospho)-2-C-methyl-D-erythritol. 2-C-Methyl-D-erythritol 4-phosphate + CTP <=> 4-(Cytidine 5'-diphospho)-2-C-methyl-D-erythritol + Diphosphate (R05633, EC 2.7.7.60). Catalysed by 2-C-methyl-D-erythritol 4-phosphate cytidylyltransferase / 2-C-methyl-D-erythritol 2,4-cyclodiphosphate synthase: JQN66_02865.
4. 4-(Cytidine 5'-diphospho)-2-C-methyl-D-erythritol <=> 2-Phospho-4-(cytidine 5'-diphospho)-2-C-methyl-D-erythritol. 4-(Cytidine 5'-diphospho)-2-C-methyl-D-erythritol + ATP <=> 2-Phospho-4-(cytidine 5'-diphospho)-2-C-methyl-D-erythritol + ADP (R05634, EC 2.7.1.148). Catalysed by 4-diphosphocytidyl-2-C-methyl-D-erythritol kinase: JQN66_04150.
5. 2-Phospho-4-(cytidine 5'-diphospho)-2-C-methyl-D-erythritol <=> 2-C-Methyl-D-erythritol 2,4-cyclodiphosphate. 2-Phospho-4-(cytidine 5'-diphospho)-2-C-methyl-D-erythritol <=> 2-C-Methyl-D-erythritol 2,4-cyclodiphosphate + CMP (R05637, EC 4.6.1.12). Catalysed by 2-C-methyl-D-erythritol 4-phosphate cytidylyltransferase / 2-C-methyl-D-erythritol 2,4-cyclodiphosphate synthase: JQN66_02865.
6. 2-C-Methyl-D-erythritol 2,4-cyclodiphosphate <=> 1-Hydroxy-2-methyl-2-butenyl 4-diphosphate. 2-C-Methyl-D-erythritol 2,4-cyclodiphosphate + 2 Reduced ferredoxin <=> 1-Hydroxy-2-methyl-2-butenyl 4-diphosphate + H2O + 2 Oxidized ferredoxin (R08689, EC 1.17.7.1). Catalysed by (E)-4-hydroxy-3-methylbut-2-enyl-diphosphate synthase: ispG (JQN66_05080). Alternatively: 1-Hydroxy-2-methyl-2-butenyl 4-diphosphate + H2O + Oxidized flavodoxin <=> 2-C-Methyl-D-erythritol 2,4-cyclodiphosphate + Reduced flavodoxin (R10859, EC 1.17.7.3). Catalysed by (E)-4-hydroxy-3-methylbut-2-enyl-diphosphate synthase: ispG.
7. 1-Hydroxy-2-methyl-2-butenyl 4-diphosphate <=> Isopentenyl diphosphate. 1-Hydroxy-2-methyl-2-butenyl 4-diphosphate + 2 Reduced ferredoxin + 2 H+ <=> Isopentenyl diphosphate + 2 Oxidized ferredoxin + H2O (R05884, EC 1.17.7.4). Catalysed by 4-hydroxy-3-methylbut-2-en-1-yl diphosphate reductase: JQN66_11645.
8. Isopentenyl diphosphate <=> Dimethylallyl diphosphate (R01123, EC 5.3.3.2). Catalysed by isopentenyl-diphosphate Delta-isomerase: idi (JQN66_07090).

Reaction sequence 11:
1. ADP <=> dADP. dADP + Thioredoxin disulfide + H2O <=> Thioredoxin + ADP (R02017, EC 1.17.4.1). Catalysed by ribonucleoside-diphosphate reductase alpha chain: nrdE (JQN66_09265); ribonucleoside-diphosphate reductase beta chain: nrdF (JQN66_09260).
2. dADP <=> dATP. ATP + dADP <=> ADP + dATP (R01137, EC 2.7.4.6). Catalysed by nucleoside-diphosphate kinase: ndk (JQN66_09510).
3. New starting compound: GDP <=> dGDP. dGDP + Thioredoxin disulfide + H2O <=> GDP + Thioredoxin (R02019, EC 1.17.4.1). Catalysed by ribonucleoside-diphosphate reductase alpha chain: nrdE; ribonucleoside-diphosphate reductase beta chain: nrdF.
4. dGDP <=> dGTP. ATP + dGDP <=> ADP + dGTP (R01857, EC 2.7.4.6). Catalysed by nucleoside-diphosphate kinase: ndk.
5. New starting compound: CDP <=> dCDP. dCDP + Thioredoxin disulfide + H2O <=> Thioredoxin + CDP (R02024, EC 1.17.4.1). Catalysed by ribonucleoside-diphosphate reductase alpha chain: nrdE; ribonucleoside-diphosphate reductase beta chain: nrdF.
6. dCDP <=> dCTP. ATP + dCDP <=> ADP + dCTP (R02326, EC 2.7.4.6). Catalysed by nucleoside-diphosphate kinase: ndk.
7. New starting compound: UDP <=> dUDP. dUDP + Thioredoxin disulfide + H2O <=> Thioredoxin + UDP (R02018, EC 1.17.4.1). Catalysed by ribonucleoside-diphosphate reductase alpha chain: nrdE; ribonucleoside-diphosphate reductase beta chain: nrdF.
8. dUDP <=> dUTP. ATP + dUDP <=> ADP + dUTP (R02331, EC 2.7.4.6). Catalysed by nucleoside-diphosphate kinase: ndk.

Reaction sequence 12 (genes listed for only part of it):
1. Oxaloacetate + Propanoyl-CoA <=> 2-Methylcitrate. 2-Methylcitrate + CoA <=> Propanoyl-CoA + Oxaloacetate + H2O (R00931, EC 2.3.3.5). Catalysed by 2-methylcitrate synthase: JQN66_05985.
2. 2-Methylcitrate <=> 2-Methyl-trans-aconitate. Reaction R11263.
3. 2-Methyl-trans-aconitate <=> (Z)-But-2-ene-1,2,3-tricarboxylate (R11264, EC 5.3.3.-). Catalysed by 2-methylaconitate isomerase: JQN66_16890.
Alternative to steps 2-3: 2-Methylcitrate <=> (Z)-But-2-ene-1,2,3-tricarboxylate. 2-Methylcitrate <=> (Z)-But-2-ene-1,2,3-tricarboxylate + H2O (R04424, EC 4.2.1.79). Catalysed by 2-methylcitrate dehydratase: JQN66_05995.
4. (Z)-But-2-ene-1,2,3-tricarboxylate <=> (2S,3R)-3-Hydroxybutane-1,2,3-tricarboxylate. (2S,3R)-3-Hydroxybutane-1,2,3-tricarboxylate <=> (Z)-But-2-ene-1,2,3-tricarboxylate + H2O (R04425, EC 4.2.1.99). Catalysed by aconitate hydratase A / 2-methylisocitrate dehydratase: acnA.
5. (2S,3R)-3-Hydroxybutane-1,2,3-tricarboxylate <=> Succinate. (2S,3R)-3-Hydroxybutane-1,2,3-tricarboxylate <=> Pyruvate + Succinate (R00409, EC 4.1.3.30). Catalysed by isocitrate/methylisocitrate lyase: aceA (JQN66_01725); methylisocitrate lyase: prpB (JQN66_05990).
6. Succinate <=> Fumarate. Reaction R02164 (JQN66_03810, JQN66_09345, JQN66_03805, sdhC), as in step 8 of reaction sequence 1.
7. Fumarate <=> (S)-Malate. Reaction R01082 (JQN66_13110, JQN66_04020), as in step 9 of reaction sequence 1.
8. (S)-Malate <=> Oxaloacetate. Reaction R00361 (JQN66_06995), as in step 10 of reaction sequence 1.

Reaction sequence 13:
1. Phosphoenolpyruvate + D-Erythrose 4-phosphate <=> 2-Dehydro-3-deoxy-D-arabino-heptonate 7-phosphate. Phosphoenolpyruvate + D-Erythrose 4-phosphate + H2O <=> 2-Dehydro-3-deoxy-D-arabino-heptonate 7-phosphate + Orthophosphate (R01826, EC 2.5.1.54). Catalysed by 3-deoxy-7-phosphoheptulonate synthase: JQN66_06165.

Name of this pathway: Metabolic pathways - Glutamicibacter protophormiae
KEGG pathway gpr01100
Class: Pathway map
